1321940.5 (emmamglass/Bacterial_Pathogens_GENRE_Database): Reactions with no subsystem
Organism: Helicobacter pylori UM066
117 reactions and 92 genes.
The model names genes by KEGG entries, such as fil:BN1229_v1_0342. These are probably homologs, not this organism's own genes.

- 2 GTP <-> cdiGMP + 2 PPi + 2 H+ in the cytosol. Pled (EC 2.7.7.65), encoded by fil:BN1229_v1_0342 or swo:Swol_0600 or mev:Metev_1159 or gme:Gmet_0069 or meso:BSQ44_12385 or spdr:G6053_08990.
- H2O + cdiGMP <-> 5'-Phosphoguanylyl(3'->5')guanosine + H+ in the cytosol. Phosphodiesterase (Misleading) (EC 3.1.4.52), encoded by zdf:AN401_00140 or mad:HP15_p187g91 or sks:FCN78_13890.
- Purine + Ribose 1-phosphate -> Nebularine + Phosphate in the cytosol. Purine-Nucleoside:Phosphate Ribosyltransferase (EC 2.4.2.1), encoded by hpyu:K751_01710 or grl:LPB144_01320.
- [tRNA(Ile2)]-cytidine34 + L-Lysine + ATP <-> [tRNA(Ile2)]-lysidine34 + H2O + PPi + AMP in the cytosol. L-lysine:[tRNA(Ile2)]-cytidine34 ligase (AMP-forming) (EC 6.3.4.19), encoded by hpyu:K751_04285 or rgn:RGna_10535.
- Base Q + tRNA guanine <-> tRNA queuine + Guanine in the cytosol. tRNA-guanine:queuine tRNA-ribosyltransferase (EC 2.4.2.29), encoded by hpyu:K751_06035 or psf:PSE_3210.
- O2 + L-Malate -> H2O2 + Oxaloacetate in the cytosol. Malate Oxidase (EC 1.1.3.3), encoded by hpyu:K751_07205.
- N-Acetylmuramoyl-Ala + H2O <-> N-Acetyl-D-muramoate + L-Alanine in the cytosol. N-Acetylmuramoyl-Ala amidohydrolase (EC 3.5.1.28), encoded by hpyu:K751_04530 or top:TOPB45_0428 or meku:HUW50_01510.
- 0.4928 L-Glutamate + 0.7723 Glycine + 0.5051 L-Alanine + 0.6114 L-Lysine + 0.2801 L-Aspartate + 0.3653 L-Arginine + 0.4928 L-Glutamine + 0.4091 L-Serine + 0.2145 L-Methionine + 0.1028 L-Tryptophan + 0.3329 L-Phenylalanine + 0.2097 L-Tyrosine + 0.1073 L-Cysteine + 0.6555 L-Leucine + 0.1546 L-Histidine + 0.3041 L-Proline + 0.2801 L-Asparagine + 0.5807 L-Valine + 0.3526 L-Threonine + 0.5107 L-Isoleucine <-> Protein in the cytosol. Protein synthesis (B. subtilis), no gene assigned.
- 1.527 L-Glutamate + 0.044 Glycine + 1.153 L-Alanine + 5.7e-05 L-Lysine + 0.414 L-Aspartate + 0.096 L-Arginine + 0.612 L-Serine + 0.123 L-Methionine + 0.004 L-Tryptophan + 0.313 L-Phenylalanine + 0.244 L-Tyrosine + 1.509 L-Leucine + 0.091 L-Histidine + 0.762 L-Proline + 0.249 L-Valine + 0.175 L-Threonine + 0.464 L-Isoleucine + 0.031 L-Cystine <-> Protein in the cytosol. Protein Synthesis C, no gene assigned.
- Protein <-> L-Glutamyl-tRNA-Glu in the cytosol. rxn05787, no gene assigned.
- ATP + L-Glutamate <-> PPi + AMP + L-Glutamyl-tRNA-Glu in the cytosol. Glutamyl-tRNA synthetase, mitochondrial, no gene assigned.
- 33 ATP + 26 L-Glutamate + 12 tRNA-Glu <-> 22 PPi + 43 AMP + 39 H+ + 6 L-Glutamyl-tRNA-Glu in the cytosol. L Glutamate Trna Glu Ligase Amp Forming, no gene assigned.
- L-met-L-ala + H2O <-> L-Alanine + L-Methionine in the cytosol. aminopeptidase (met-ala), no gene assigned.
- Pyridoxine phosphate + Selenocysteine <-> Pyridoxal phosphate + L-Alanine + H+ + Selenide in the cytosol. Selenocysteine reductase, no gene assigned.
- 0.5 L-Alanine + 0.25 L-Arginine + 0.5 L-Asparagine + 0.5 L-Aspartate + 0.05 L-Cysteine + 0.25 L-Glutamine + 0.5 L-Glutamate + 0.5 Glycine + 0.05 L-Histidine + 0.5 L-Isoleucine + 0.5 L-Leucine + 0.5 L-Lysine + 0.25 L-Methionine + 0.5 L-Phenylalanine + 0.25 L-Proline + 0.5 L-Serine + 0.5 L-Threonine + 0.05 L-Tryptophan + 0.25 L-Tyrosine + 0.5 L-Valine + H2O + 20 ATP -> Protein biosynthesis + 20 ADP + 20 Phosphate in the cytosol. Protein biosynthesis, no gene assigned.
- 0.4 Protein biosynthesis + 0.15 RNA transcription + 0.05 DNA replication + 0.05 Lipid + 0.2 Cofactor Pool + 20 H2O + 20 ATP -> Biomass + 20 ADP + 20 Phosphate in the cytosol. Biomass Reaction, no gene assigned.
- 14 1,4-Dihydroxy-6-naphthoate + 25 H+ -> 12 Cyclic de-hypoxanthine futalosine in the cytosol. R08589_c, encoded by hpyu:K751_06870.
- Monocarboxylic acid amide + H2O <-> Carboxylic acid + NH3 in the cytosol. Monocarboxylic acid amide amidohydrolase (EC 3.5.1.4), encoded by vei:Veis_0353 or hpyu:K751_05970.
- dTDPglucose <-> dTDP-galactose in the cytosol. dTDPglucose 4-epimerase (EC 5.1.3.2), encoded by hpyu:K751_02185.
- NADP + 6-O-phosphonato-alpha-D-glucopyranose <-> NADPH + H+ + 6-phospho-D-glucono-1-5-lactone in the cytosol. Glucose 6-Phosphate Dehydrogenase (G6P-A) (EC 1.1.1.49), encoded by hpyu:K751_02150.
- Se-Methylselenocysteine + (5-L-Glutamyl)-peptide <-> 5-L-Glutamyl-Se-methylselenocysteine + Peptide in the cytosol. (5-L-Glutamyl)-Peptide:Se-Methylselenocysteine 5-Glutamyltransferase (EC 2.3.2.2), encoded by hpyu:K751_02045.
- Leukotriene C4 + H2O <-> LTD4 + 2-Aminoglutaric acid in the cytosol. gamma-glutamyltranspeptidase family protein (EC 2.3.2.2), encoded by hpyu:K751_02045.
- 2-Aminoglutaric acid + H+ + L-3-Cyanoalanine -> gamma-Glutamyl-3-aminopropiononitrile + H2O + CO2 in the cytosol. Gamma Glutamyl Beta Aminopropiononitrile Amidohydrolase, encoded by hpyu:K751_02045.
- Adenylylselenate + ATP <-> 3'-Phosphoadenylylselenate + ADP + H+ in the cytosol. ATP:adenylylsulfate 3'-phosphotransferase (EC 2.7.1.25), encoded by pmob:HG718_01310 or ahu:A6A40_03165 or brk:CWS35_01960 or bra:BRADO1063.
- tRNA uridine + C15812 + ATP <-> C15811 + tRNA containing s2U + PPi + AMP in the cytosol. [enzyme]-S-sulfanylcysteine:tRNA-uridine sulfurtransferase(ATP-hydrolysing) (EC 2.8.1.4), encoded by hpyu:K751_00950 or hpyu:K751_07695.
- Glycine + tRNA containing s2U + 5-Formyltetrahydrofolate + AH2 <-> tRNA containing cnm5s2U + H2O + Tetrahydrofolate + A in the cytosol. tRNA uridine 5-carboxymethylaminomethyl modification, encoded by sgq:SGLAD_v1c10220 or gaa:HX109_14375 or srp:SSUST1_1358 or hpo:HMPREF4655_20454 or elt:FGE20_10190 or hpyu:K751_06385 or hpyu:K751_00530.
- NAD + Tetrahydrofolate -> Folate + NADH + 3 H+ in the cytosol. Bifunctional Dihydrofolate Reductase-Thymidylate Synthase 1 / Dhfr-Ts (Thy-1) (EC 1.5.1.3), no gene assigned.
- 0.005 Pyridoxol + 0.005 Folate + 0.005 BIOT + 0.005 PAN + 0.005 Nicotinamide + 0.005 ABEE + 0.005 Riboflavin + 0.005 Thiamin + 0.005 Co2+ + 0.005 Mn2+ + 0.005 Mg + 0.005 Na+ + 0.005 Ca2+ + 0.005 Fe2+ + 0.005 K+ + 0.005 Cl- + 0.005 Acetyl-CoA + 0.0005 CoA + 0.0005 FAD + 0.005 NAD + 0.005 NADH + 0.005 NADP + 0.005 NADPH + 0.005 ATP + 0.005 ADP + 0.5 Phosphate + 0.005 PPi + 0.005 GTP + 0.005 GDP -> Cofactor Pool in the cytosol. Cofactor Pool, no gene assigned.
- DNA 5'-phosphate + ATP <-> DNA + PPi + AMP in the cytosol. (Deoxyribonucleotide)n:5'-phospho-(deoxyribonucleotide)m ligase (AMP-forming) (EC 6.5.1.1), encoded by mgos:DIU38_006105.
- NAD + DNA 5'-phosphate <-> AMP + Nicotinamide ribonucleotide + DNA in the cytosol. (Deoxyribonucleotide)n:5'-phospho-(deoxyribonucleotide)m ligase (AMP-forming, NMN-forming) (EC 6.5.1.2), encoded by rum:CK1_05510 or hpyu:K751_03705.
- 2 Reducedferredoxin + 2 H+ <-> 2 Oxidizedferredoxin + H2 in the cytosol. (FeFe)-hydrogenase (EC 1.12.7.2, 1.12.99.-), encoded by vai:BU251_04515 or atm:ANT_22050.
- CO2 + H+ + Succinyl-CoA + Reducedferredoxin <-> CoA + 2-Oxoglutarate + Oxidizedferredoxin in the cytosol. 2-oxoglutarate synthase (EC 1.2.7.3), encoded by hef:HPF16_0770 or hpyu:K751_03575 or hpo:HMPREF4655_21009 or hpyu:K751_03580.
- 10 2-Oxoglutarate + 10 L-Glutamine + 20 H+ + 7 Reducedferredoxin <-> 20 L-Glutamate + 7 Oxidizedferredoxin in the cytosol. L Glutamate Ferredoxin Oxidoreductase Transaminating, no gene assigned.
- 40 H2O + 40 ATP + N2 + 12 Reduced-ferredoxins <-> 40 ADP + 40 Phosphate + 2 NH3 + 26 H+ + 3 H2 + 12 Oxidized-ferredoxins in the cytosol. rxn41598_c (EC 1.18.6.2), no gene assigned.
- H2O + ATP + Selenomethionine <-> Se-Adenosylselenomethionine + Phosphate + PPi + H+ in the cytosol. Atp:L-Selenomethione S-Adenosyltransferase (EC 2.5.1.6), encoded by hpyu:K751_06480.
- NAD + 4-(Phosphonooxy)-threonine -> NADH + CO2 + 3-Amino-2-oxopropyl phosphate in the cytosol. 4-(phosphonooxy)threonine:NAD oxidoreductase (EC 1.1.1.262), encoded by hpy:HP1583 or rhj:HZY79_12550.
- 4 Cytochrome c2+ + O2 + 4 H+ <-> 4 Cytochrome c3+ + 2 H2O in the cytosol. Cytochrome C Oxidase (EC 1.7.2.1, 1.9.3.1), encoded by gst:HW35_16095 or gim:F1728_07330 or hhy:Halhy_4875 or nca:Noca_1623.
- NADP + Acyl-[acyl-carrier protein] <-> trans-2,3-Dehydroacyl-[acyl-carrier protein] + NADPH + H+ in the cytosol. 1.3.1.10-RXN (EC 1.3.1.104, 1.3.1.39), encoded by hpyu:K751_06660.
- Adenosine 3-5-bisphosphate + H2O -> Phosphate + AMP in the cytosol. 3'(2'),5'-BISPHOSPHATE-NUCLEOTIDASE-RXN (EC 3.1.3.7), encoded by dal:Dalk_2742 or capn:CBG49_08815 or kst:KSMBR1_2007.
- N-Acetyl-beta-D-glucosamine + ATP <-> 2-acetamido-2-deoxy-1-O-phosphonato-alpha-D-glucopyranose + ADP + H+ in the cytosol. ATP:N-acetyl-D-glucosamine 1-phosphotransferase (EC 2.7.1.162), encoded by psf:PSE_0650.
- Citrate <-> Isocitrate in the cytosol. Aconitate Hydratase, Glyoxysome (EC 4.2.1.3), encoded by hef:HPF16_0581 or hpyu:K751_08700.
- H+ + 5 PRPP + 3 Quinolinate -> 13 CO + 6 PPi + 3 Nicotinate ribonucleotide in the cytosol. Nicotinate Nucleotide Pyrophosphate Phosphoribosyltransferase Carboxylating, encoded by hpyu:K751_07525.
- Glycerol-3-phosphate + Acyl-[acyl-carrier protein] <-> 1-Acyl-sn-glycerol 3-phosphate + ACP in the cytosol. acyl-ACP:sn-glycerol-3-phosphate 1-O-acyltransferase (EC 2.3.1.15), encoded by hpyu:K751_06460 or hpo:HMPREF4655_20106.
- Acyl-[acyl-carrier protein] + 1-Acyl-sn-glycerol 3-phosphate <-> 1,2-diacyl-sn-glycerol 3-phosphate + ACP in the cytosol. acyl-ACP:1-acyl-sn-glycerol-3-phosphate 2-O-acyltransferase (EC 2.3.1.51), encoded by hpyu:K751_07480.
- H2O <-> 1,2-diacyl-sn-glycerol 3-phosphate in the cytosol. glycoprotein-phosphatidylinositol phosphatidohydrolase (EC 3.1.4.50), no gene assigned.
- Octadecenoyl-ACP + 0.14 Hexadecenoyl-ACP + 0.72 Palmitoyl-ACP + 0.1 Tetradecenoyl-ACP + Glycerol-3-phosphate + 0.04 Myristoyl-ACP <-> 1,2-diacyl-sn-glycerol 3-phosphate + 2 ACP in the cytosol. Phosphatidic acid synthase (Ecoli), no gene assigned.
- 18 H+ + 15 Butyryl-ACP + 4 Malonyl-acyl-carrierprotein- <-> 4 CO2 + 4 3-Oxohexanoyl-[acp] + 15 ACP in the cytosol. Butyryl [Acyl Carrier Protein] Malonyl [Acyl Carrier Protein] C Acyltransferase Decarboxylating, no gene assigned.
- 1-tetradecanoyl-sn-glycerol 3-phosphate + H+ + Myristoyl-ACP <-> 1,2-ditetradecanoyl-sn-glycerol 3-phosphate + ACP in the cytosol. 1-tetradecanoyl-sn-glycerol 3-phosphate O-acyltransferase (n-C14:0) (EC 2.3.1.51), no gene assigned.
- 1-octadecanoyl-sn-glycerol 3-phosphate + Stearoyl-[acyl-carrier protein] <-> ACP + (2R)-2,3-bis(octadecanoyloxy)propyl phosphate in the cytosol. rxn41635_c, no gene assigned.
- Glycerol-3-phosphate + Myristoyl-ACP <-> ACP + 1-tetradecanoyl-sn-glycerol 3-phosphate in the cytosol. glycerol-3-phosphate acyltransferase (C14:0) (EC 2.3.1.15), no gene assigned.
- 15 NADPH + 15 H+ + 8 Malonyl-acyl-carrierprotein- + Acyl-[acyl-carrier protein] <-> 8 H2O + 15 NADP + 8 CO2 + 8 ACP + Octadecenoyl-ACP in the cytosol. rxn11310, no gene assigned.
- 3 NADPH + O2 + 2 H+ + Myristoyl-ACP + Malonyl-acyl-carrierprotein- <-> 3 H2O + 3 NADP + CO2 + ACP + Hexadecenoyl-ACP in the cytosol. fatty-acyl-ACP synthase (n-C16:1ACP), mitochondrial, no gene assigned.
- 3 NADPH + O2 + 2 H+ + Dodecanoyl-ACP + Malonyl-acyl-carrierprotein- <-> 3 H2O + 3 NADP + CO2 + ACP + Tetradecenoyl-ACP in the cytosol. fatty-acyl-ACP synthase (n-C14:1ACP), mitochondrial, no gene assigned.
- 1,2-Diacyl-sn-glycerol ditetradecanoyl + ATP <-> 1,2-ditetradecanoyl-sn-glycerol 3-phosphate + ADP in the cytosol. diacylglycerol kinase (n-C14:0) (EC 2.7.1.107), no gene assigned.
- CTP + 1,2-ditetradecanoyl-sn-glycerol 3-phosphate <-> CDP-1,2-ditetradecanoylglycerol + PPi + H+ in the cytosol. CDP-diacylglycerol synthetase (n-C14:0) (EC 2.7.7.41), no gene assigned.
- Glycerol-3-phosphate + CDP-1,2-ditetradecanoylglycerol <-> CMP + Phosphatidylglycerophosphate ditetradecanoyl in the cytosol. Phosphatidylglycerol synthase (n-C14:0) (EC 2.7.8.5), no gene assigned.
- 0.005 Phosphatidylglycerophosphate ditetradecanoyl + 0.005 Phosphatidylglycerophosphate dihexadecanoyl + 0.005 Diglucosyl-1,2 dipalmitoylglycerol + 0.005 Monoglucosyl-1,2 dipalmitoylglycerol + 0.005 Phosphatidylglycerol dioctadecanoyl + 0.005 Diglucosyl-1,2 dimyristoylglycerol + 0.005 Monoglucosyl-1,2 dimyristoylglycerol -> Lipid in the cytosol. Lipid composition, no gene assigned.
- 2-Octaprenylphenol + CO2 -> 3-Octaprenyl-4-hydroxybenzoate + ADP in the cytosol. 3-octaprenyl-4-hydroxybenzoate carboxy-lyase (EC 4.1.1.-), encoded by hpd:KHP_1327 or hpyu:K751_02370.
- Vitamin K + NADH + H+ <-> Reduced Vitamin K + NAD in the cytosol. NADH:(quinone-acceptor) oxidoreductase (EC 1.6.5.2), encoded by nfl:COO91_09406.
- 4-Carboxy-4-hydroxy-2-oxoadipate <-> 4-Carboxy-2-oxo-3-hexenedioate + H2O in the cytosol. 4-Carboxy-4-hydroxy-2-oxoadipate hydro-lyase (EC 4.2.1.80), encoded by ebw:BWG_0239.
- PPi + 4--cytidine5-diphospho-2-C-methyl-D-erythritol -> 2-C-methyl-D-erythritol4-phosphate + ADP + CTP in the cytosol. CTP: 2-C-Methyl-D-erythritol 4-phosphate cytidylyltransferase (EC 2.7.7.60), encoded by hpyu:K751_05315.
- tRNA precursor + ATP + 2 CTP <-> tRNA with a 3' CCA end + 3 PPi in the cytosol. CTP,CTP,ATP:tRNA cytidylyl,cytidylyl,adenylyltransferase (EC 2.7.7.72), encoded by ccha:ELD05_04850.
- tRNA with a 3' CC + ATP <-> PPi + H+ + tRNA with a 3' CCA end in the cytosol. ATP:tRNA adenylyltransferase (EC 2.7.7.72), encoded by ccha:ELD05_04850.
- CTP + tRNA precursor <-> tRNA with a 3' cytidine + PPi in the cytosol. CTP:tRNA cytidylyltransferase (EC 2.7.7.72), encoded by ccha:ELD05_04850.
- CTP + tRNA with a 3' cytidine <-> tRNA with a 3' CC + PPi + H+ in the cytosol. CTP:tRNA cytidylyltransferase (EC 2.7.7.72), encoded by ccha:ELD05_04850.
- 0.5 CTP + 0.5 UTP + 2 ATP + 0.5 GTP + H2O -> RNA transcription + 2 ADP + 2 Phosphate + PPi in the cytosol. RNA transcription, no gene assigned.
- Plastoquinol-9 + 2 Oxidized plastocyanin <-> Plastoquinone A + 2 Reduced plastocyanin + 2 H+ in the cytosol. Plastoquinol:oxidized-plastocyanin oxidoreductase (EC 1.10.9.1), encoded by gbm:Gbem_1088.
- Plastoquinol-1 + 2 Oxidized plastocyanin <-> Plastoquinone-1 + 2 H+ + 2 Reduced plastocyanin in the cytosol. Plastoquinol:oxidized-plastocyanin oxidoreductase (EC 1.10.9.1), encoded by gbm:Gbem_1088.
- 2 H2O + 2 Urea -> 2 CO2 + 3 NH3 in the cytosol. Urea Amidohydrolase, encoded by hpyu:K751_07280 or hpo:HMPREF4655_20300.
- Protein asparagine + Oligosaccharide-PP-Dol <-> Glycoprotein with the oligosaccharide chain attached by N-glycosyl linkage to protein L-asparagine + Dolichyl diphosphate in the cytosol. Dolichyl-Diphosphooligosaccharide:Protein-L-Asparagine Oligopolysaccharidotransferase (EC 2.4.1.119, 2.4.99.18), encoded by nev:NTE_03038.
- H2S2O3 + O-Acetyl-L-serine + trdrd <-> Sulfite + Acetate + H+ + L-Cysteine + trdox in the cytosol. O3-Acetyl-L-serine acetate-lyase (adding hydrogen sulfide) (EC 2.5.1.47, 2.5.1.49), encoded by hpyu:K751_07095.
- 2 L-Cysteine -> 2 H+ + L-Cystine in the cytosol. rxn11118, no gene assigned.
- 2 S-Adenosyl-L-methionine + L-Cysteine + Dethiobiotin -> L-Alanine + 2 L-Methionine + BIOT + 2 Deoxyadenosine in the cytosol. biotin-synthase--ala-L-producing, no gene assigned.
- UTP + Deoxyadenosine <-> UDP + H+ + dAMP in the cytosol. rxn47121_c, no gene assigned.
- L-Cysteine + Dethiobiotin -> L-Alanine + 2 H+ + BIOT in the cytosol. biotin synthase (ala-L producing), no gene assigned.
- H+ + 3-Methyl-2-oxobutanoate + Lipoamide -> S-(2-Methylpropionyl)-dihydrolipoamide + CO2 in the cytosol. 3-Methyl-2-Oxobutanoate:Lipoamide Oxidoreductase(Decarboxylating And Acceptor-2-Methylpropanoylating) (EC 1.2.4.4), encoded by vbs:EGM51_15505.
- 2-Oxo-3-methylvalerate + H+ + Lipoamide <-> S-(2-Methylbutanoyl)-dihydrolipoamide + CO2 in the cytosol. 2-oxoisovalerate dehydrogenase, putative / 3-methyl-2-oxobutanoate dehydrogenase, putative / branched-chain alpha-keto acid dehydrogenase E1 alpha subunit, putative (EC 1.2.4.4), encoded by vbs:EGM51_15505.
- 4MOP + Lipoamide <-> S-(3-Methylbutanoyl)-dihydrolipoamide-E + CO2 in the cytosol. 4-Methyl-2-Oxopentanoate:[Dihydrolipoyllysine-Residue (2-Methylpropanoyl)Transferase] Lipoyllysine 2-Oxidoreductase (Decarboxylating, Acceptor-2-Methylpropanoylating) (EC 1.2.4.4), encoded by vbs:EGM51_15505.
- H2O + 1,3-Bisphospho-D-glycerate -> Phosphate + H+ + 3-Phosphoglycerate in the cytosol. Acylphosphatase (EC 3.6.1.7), encoded by cma:Cmaq_1977.
- 3-Hydroxy-L-1-pyrroline-5-carboxylate + 2 H2O + NAD -> NADH + ADP + (2S,4R)-2-amino-4-hydroxypentanedioate in the cytosol. L-1-Pyrroline-3-hydroxy-5-carboxylate:NAD+ oxidoreductase (EC 1.5.1.12), encoded by hpyu:K751_07410.
- 2 H2O + NADP + 3-Hydroxy-L-1-pyrroline-5-carboxylate -> NADPH + ADP + (2S,4R)-2-amino-4-hydroxypentanedioate in the cytosol. L-1-Pyrroline-3-hydroxy-5-carboxylate:NADP+ oxidoreductase (EC 1.5.1.12), encoded by hpyu:K751_07410.
- Methanol + H2O2 -> Formaldehyde + 2 H2O in the cytosol. Methanol Hydrogen Peroxide Oxidoreductase (EC 1.11.1.21, 1.11.1.6, 1.11.1.7), encoded by hpyu:K751_05080 or hpc:HPPC_02355.
- tRNA(Sec) + ATP + L-Serine <-> 2 ADP + PPi + AMP + L-Seryl-tRNA(Sec) in the cytosol. L-serine:tRNASec ligase (AMP-forming) (EC 6.1.1.11), encoded by hpyu:K751_00370.
- dATP + 0.5 dCTP + TTP + 0.5 dGTP + 4 ATP + H2O -> DNA replication + 4 ADP + 4 Phosphate + PPi in the cytosol. DNA replication, no gene assigned.
- Dihydromonacolin L -> 11 NADPH + S-Adenosyl-L-methionine + Acetyl-CoA + 10 H+ + 8 Malonyl-CoA in the cytosol. acyl-CoA:malonyl-CoA C-acyltransferase (decarboxylating, oxoacyl- (EC 2.3.1.161), no gene assigned.
- 2 S-Adenosyl-L-methionine + Cobalt-precorrin 6B <-> Cobalt-precorrin 8 + CO2 + 2 S-Adenosyl-homocysteine + H+ in the cytosol. precorrin-6Y C5,15-methyltransferase (decarboxylating) (EC 2.1.1.132), encoded by pbq:C3V37_02295.
- rRNA + S-Adenosyl-L-methionine <-> rRNA containing N2-methylguanine + S-Adenosyl-homocysteine in the cytosol. S-adenosyl-L-methionine:rRNA (guanine-N2-)-methyltransferase (EC 2.1.1.171, 2.1.1.172, 2.1.1.173), encoded by hpyu:K751_04735 or abri:DFR85_07820 or pll:I858_007285 or sde:Sde_1918.
- S-Adenosyl-L-methionine + tRNA guanine <-> tRNA containing N1-methylguanine + S-Adenosyl-homocysteine + H+ in the cytosol. S-Adenosyl-L-methionine:tRNA (guanine-N1-)-methyltransferase, encoded by heq:HPF32_1083.
- 3 S-Adenosyl-L-methionine + Glycine <-> 3 S-Adenosyl-homocysteine + 3 H+ + BET in the cytosol. Glycine/Sarcosine/Dimethylglycine N-Methyltransferase (EC 2.1.1.162), no gene assigned.
- Carboxybiotin-carboxyl-carrier protein + Acetyl-CoA <-> Holo-[carboxylase] + Malonyl-CoA in the cytosol. Acetyl-Coa Carboxylase (Biotin-Dependent) (EC 6.4.1.2), encoded by hps:HPSH_04090 or hpyu:K751_08875 or hpg:HPG27_898.
- ATP + H2CO3 + Holo-[carboxylase] <-> ADP + Phosphate + H+ + Carboxybiotin-carboxyl-carrier protein in the cytosol. biotin carboxylase (EC 6.3.4.14), encoded by hpyu:K751_02235.
- 3 Fumarate + ProtoporphyrinogenIX <-> 3 Succinate + Protoporphyrin in the cytosol. protoporphyrinogen oxidase (anaerobic) (EC 1.3.3.4), no gene assigned.
- ProtoporphyrinogenIX <-> 6 H+ + Protoporphyrin in the cytosol. protoporphyrinogen oxidase anaerobic, no gene assigned.
- Protoporphyrin <-> Heme in the cytosol. Ferrochelatase, mitochondrial, no gene assigned.
- 2 Mevalonic acid + 2 NADP + 9 CoA -> 9 HMG-CoA + 2 NADPH + 27 H+ in the cytosol. R Mevalonate Nadp Oxidoreductase Coa Acylating, no gene assigned.
- NH3 + ribose-5-phosphate + Glyceraldehyde3-phosphate -> Pyridoxal phosphate + 4 H2O + Phosphate + H+ in the cytosol. Pyridoxal 5'-Phosphate Synthase (Glutamine Hydrolyzing) (EC 4.3.3.6), no gene assigned.
- ATP + NH3 + L-Aspartate -> L-Asparagine + ADP + Phosphate + H+ in the cytosol. L-Aspartate:ammonia ligase (ADP-forming) (EC 6.3.1.4), no gene assigned.
- gly-L-asn + H2O <-> Glycine + L-Asparagine in the cytosol. aminopeptidase (gly-asn), no gene assigned.
- UDP-glucose + 1,2-Diacyl-sn-glycerol ditetradecanoyl <-> Monoglucosyl-1,2 dimyristoylglycerol + UDP in the cytosol. myristoyl-UDP-glucosyltransferase (monoglucosyl), no gene assigned.
- UDP-glucose + Monoglucosyl-1,2 dimyristoylglycerol <-> Diglucosyl-1,2 dimyristoylglycerol + UDP in the cytosol. myristoyl-UDP-glucosyltransferase (diglucosyl), no gene assigned.
- CoA -> Acetyl-CoA + Choline in the cytosol. rxn42256_c (EC 2.3.1.6), no gene assigned.
- H2O + 2 O2 + Choline -> BET + 2 H2O2 + H+ in the cytosol. choline oxidase (EC 1.1.3.17), no gene assigned.
- Cycloartenol <-> Zymosterol in the cytosol. rxn06477, no gene assigned.
- 2 CO2 + Zymosterol -> 6 NADPH + 6 O2 + 6 H+ in the cytosol. rxn03190 (EC 1.1.1.170, 1.1.1.270, 1.14.13.72), no gene assigned.
- 2 K+ [extracellular] + 3 Na+ [extracellular] + H2O [extracellular] + ATP [cytosol] <-> 2 K+ [cytosol] + 3 Na+ [cytosol] + ADP [cytosol] + Phosphate [cytosol] + H+ [cytosol]. Sodium Pump (EC 3.6.3.9, 7.2.2.l), no gene assigned.
- NAD + L-Lysine -> delta1-Piperideine-6-L-carboxylate + NADH + NH3 + 2 H+ in the cytosol. Lysdh (EC 1.4.1.18), no gene assigned.
- NADP + delta1-Piperideine-6-L-carboxylate -> NADPH + H+ + Dihydrodipicolinate in the cytosol. dihydrodipicolinate reductase, no gene assigned.
- Dihydrodipicolinate -> Pyruvate + L-Aspartate4-semialdehyde in the cytosol. DIHYDRODIPICSYN-RXN, no gene assigned.
- 30 UDP-N-acetyl-D-galactosamine + H2O + 30 UDP-glucose <-> tcam + 30 UDP + 30 H+ + 30 UMP in the cytosol. TECA4S, no gene assigned.
- 30 H2O + 30 UDP-glucose + 30 UDP-N-acetyl-D-galactosamine <-> tcam + 30 UDP + 60 H+ + 30 UMP in the cytosol. Minor Teichoic Acid Synthesis (N=30), no gene assigned.
- CDP-1,2-dihexadecanoylglycerol + L-Inositol <-> CMP + H+ + 1-Phosphatidyl-myo-inositol in the cytosol. CDP diacylglycerol inositon 3-phosphatidyltransferase, no gene assigned.
- H2O + 1-Phosphatidyl-myo-inositol <-> 1,2-Diacyl-sn-glycerol dihexadecanoyl + H+ + Inositol 1-phosphate in the cytosol. phospholipase C, no gene assigned.
- UDP-glucose + 1,2-Diacyl-sn-glycerol dihexadecanoyl <-> UDP + Monoglucosyl-1,2 dipalmitoylglycerol in the cytosol. palmitoyl-UDP-glucosyltransferase (monoglucosyl), no gene assigned.
- UDP-glucose + Monoglucosyl-1,2 dipalmitoylglycerol <-> UDP + Diglucosyl-1,2 dipalmitoylglycerol in the cytosol. palmitoyl-UDP-glucosyltransferase (diglucosyl), no gene assigned.
- Glycerol-3-phosphate + CDP-1,2-dihexadecanoylglycerol <-> CMP + Phosphatidylglycerophosphate dihexadecanoyl in the cytosol. Phosphatidylglycerol synthase (n-C16:0) (EC 2.7.8.5), no gene assigned.
- Glycerol-3-phosphate + CDP-1,2-dioctadecanoylglycerol <-> CMP + Phosphatidylglycerophosphate dioctadecanoyl in the cytosol. Phosphatidylglycerol synthase (n-C18:0) (EC 2.7.8.5), no gene assigned.
- Phosphatidylglycerophosphate dioctadecanoyl + H2O <-> Phosphatidylglycerol dioctadecanoyl + Phosphate + H+ in the cytosol. phosphatidylglycerol phosphate phosphatase (n-C18:0) (EC 3.1.3.27), no gene assigned.